One subsystem of output (mishakula-group/BioEMMA_article), a genome-scale metabolic model of an organism or community that the file does not name: 3 reactions and 3 genes.

reaction | equation | compartment | EC | gene rule | PMID
D-Glycerate-3-phosphate phosphohydrolase | H2O + 3-Phosphoglycerate -> Phosphate + Glycerate | cytosol | 3.1.3.38 | GJPNBCKF_02455 | -
D-Glycerate:NAD+ 2-oxidoreductase | NAD + Glycerate <-> H+ + NADH + Hydroxypyruvate | cytosol | 1.1.1.26 | GJPNBCKF_01311 or GJPNBCKF_03001 | -
D-Glycerate:NADP+ 2-oxidoreductase | NADP + Glycerate <-> H+ + NADPH + Hydroxypyruvate | cytosol | 1.1.1.81 | GJPNBCKF_01311 or GJPNBCKF_03001 | -

Genes: GJPNBCKF_01311, GJPNBCKF_03001, GJPNBCKF_02455

Subsystem: L-serine biosynthesis II